One subsystem of KBase model GCF_000300295.3, a genome-scale metabolic model of Piscirickettsia salmonis LF-89 = ATCC VR-1361: 3 reactions and 4 genes.
The model file names no subsystems; reactions are grouped by the subsystem or pathway that their identifiers have in BiGG, VMH, KEGG or MetaCyc, so a group may be only a fragment of its pathway.

reaction | equation | compartment | EC | gene rule | PMID
thiazole phosphate synthesis | ATP + L-Tyrosine + L-Cysteine + 1-deoxy-D-xylulose5-phosphate => H2O + CO2 + PPi + AMP + L-Alanine + 2 H+ + 4-Methyl-5--2-phosphoethyl-thiazole + 4-Hydroxy-benzylalcohol | cytosol | - | PSLF89_RS05045 and PSLF89_RS05075 and PSLF89_RS01740 and PSLF89_RS09540 | -
S-adenosylmethione:2-demethylmenaquinone methyltransferase | S-Adenosyl-L-methionine + 2-Demethylmenaquinone 8 => S-Adenosyl-homocysteine + H+ + Menaquinone 8 | cytosol | - | - | -
4-amino-2-methyl-5-phosphomethylpyrimidine synthetase | H2O + NAD + AIR => NADH + 2 Formate + 4 H+ + 4-Amino-5-phosphomethyl-2-methylpyrimidine | cytosol | - | - | -

Subsystem: Cofactor and Prosthetic Group Biosynthesis